Oscillatoria-nigro-viridis (paromita98/RECONSTRUCTION-OF-GENOME-SCALE-METABOLIC-MODEL): succinate fermentation to butanoate
Organism: an organism or community that the file does not name
6 reactions and 1 gene.

1. succinate-semialdehyde:NADP+ oxidoreductase (CoA-acylating), EC 1.2.1.76
   H+ + NADPH + Succinyl-CoA <-> NADP + CoA + 4-Oxobutanoate  (cytosol)
   Genes: NC_019729_1_6436876_6439458

2. Butanoyl-CoA:acetate CoA-transferase, EC 2.8.3.8
   Acetate + Butyryl-CoA <-> Acetyl-CoA + Butyrate  (cytosol)
   KEGG R01179; MetaNetX MNXR106854

3. Acetoacetyl-CoA:acetate CoA-transferase, EC 2.8.3.8
   Acetate + Acetoacetyl-CoA <-> Acetyl-CoA + Acetoacetate  (cytosol)
   KEGG R01359; MetaNetX MNXR95193

4. 3-hydroxy-5-oxohexanoyl-CoA:acetate CoA-transferase, EC 2.8.3.8
   H+ + Acetyl-CoA + 3-Hydroxy-5-oxohexanoate <-> Acetate + 3-Hydroxy-5-oxohexanoyl-CoA  (cytosol)
   KEGG R07832; MetaNetX MNXR111417

5. Acyl-CoA:acetate CoA-transferase, EC 2.8.3.8
   Acetate + Acyl-CoA -> H+ + Acetyl-CoA + Alkanate  (cytosol)
   KEGG R00393; MetaNetX MNXR106511

6. Acetyl-CoA:hexanoate-CoA transferase, EC 2.8.3.8
   Acetyl-CoA + Hexanoate <-> Acetate + Hexanoyl-CoA  (cytosol)